Cationic antimicrobial peptide (CAMP) resistance - Pasteurella multocida subsp. multocida HN06
KEGG pathway pmv01503
Organism: Pasteurella multocida subsp. multocida HN06 (Prokaryotes > Bacteria > other Gammaproteobacteria > Pasteurella)
The steps and any description are KEGG's general ones. This genome's genes are matched to them by orthology.
Class: Human Diseases > Drug resistance: antimicrobial

Interactions and regulation (reference wiring, genes placed by orthology)
sapA binds sapB.
cpxA activates cpxR.
cpxR induces expression of amiB and dsbA/PMCN06_1107 [dsbA].
sapD binds sapB.
sapF binds sapC.
PMCN06_0030 [acrA] binds acrB.
lpxA activates KDO2-lipid A.

Genes
eptA (PMCN06_0187): phosphoethanolamine transferase EptA [K03760; EC 2.7.8.43]
sapA (PMCN06_0989): peptide ABC superfamily ATP binding cassette transporter, binding protein [K19226]
sapB (PMCN06_0990): ABC-type antimicrobial peptide transport system [K19227]
sapC (PMCN06_0991): ABC-type antimicrobial peptide transport system [K19228]
sapD (PMCN06_0992): ABC-type antimicrobial peptide transport system [K19229]
sapF (PMCN06_0993): ABC-type antimicrobial peptide transport system [K19230]
cpxA (PMCN06_1483): sensor protein CpxA [K07640; EC 2.7.13.3]
cpxR (PMCN06_1484): transcriptional regulatory protein CpxR [K07662]
amiB (PMCN06_0980): N-acetylmuramoyl-L-alanine amidase AmiB [K01448; EC 3.5.1.28]
PMCN06_1107: thioredoxin fold protein [K03673; EC 1.8.4.15]
dsbA (PMCN06_1570): thiol:disulfide interchange protein DsbA [K03673; EC 1.8.4.15]
PMCN06_0030: RND transporter [K03585]
acrB (PMCN06_0032): RND superfamily resistance-nodulation-cell division acriflavin/drug:proton (H+) antiporter [K18138]
lpxA (PMCN06_1327): UDP-N-acetylglucosamine acyltransferase [K00677; EC 2.3.1.129]
